One subsystem of Path2Models BMID000000141838, a genome-scale metabolic model of Geodermatophilus obscurus (strain ATCC 25078 / DSM 43160 / JCM 3152 / G-20): 5 reactions and 5 genes.
The model assigns no subsystems; reactions are grouped by the KEGG pathway of their KEGG reaction, so a group may be only a fragment of its pathway. Arrows are two-way because the pipeline did not curate directions.

1. Geranylgeranyl-diphosphate:geranylgeranyl-diphosphate geranylgeranyltransferase, EC 2.5.1.32, 2.5.1.99
   2 Geranylgeranyl diphosphate <=> diphosphate(3-) + (1R,2R,3R)-prephytoene diphosphate  (intracellular)
   Genes: Gobs_3310 or MetaCyc_GI00_3348_MONOMER

2. prephytoene diphosphate:geranylgeranyl-diphosphate geranylgeranyltransferase, EC 2.5.1.32
   diphosphate(3-) + 15-cis-phytoene <=> (1R,2R,3R)-prephytoene diphosphate  (intracellular)
   Genes: Gobs_3310 or MetaCyc_GI00_3348_MONOMER

3. prephytoene diphosphate:geranylgeranyl-diphosphate geranylgeranyltransferase, EC 2.5.1.32, 2.5.1.99
   diphosphate(3-) + all-trans-phytoene <=> (1R,2R,3R)-prephytoene diphosphate  (intracellular)
   Genes: Gobs_3310

4. 9'-cis-Neoxanthin:9-cis-epoxycarotenoid dioxygenase, EC 1.13.11.51
   2-cis,4-trans-xanthoxin + (3S,5R,6R)-3,5-dihydroxy-6,7-didehydro-5,6-dihydro-12'-apo-beta-caroten-12'-al <=> 9'-cis-neoxanthin + dioxygen  (intracellular)
   Genes: MetaCyc_GI00_2512_MONOMER

5. 15-cis-phytoene:acceptor oxidoreductase, EC 1.3.99.-, 1.3.99.28, 1.3.99.29, 1.3.99.30, 1.3.99.31
   15-cis-phytoene + an oxidized electron acceptor <=> all-trans-phytofluene + AH2  (intracellular)
   Genes: MetaCyc_GI00_1126_MONOMER or MetaCyc_GI00_3347_MONOMER

Genes: Gobs_3310, MetaCyc_GI00_3348_MONOMER, MetaCyc_GI00_2512_MONOMER, MetaCyc_GI00_1126_MONOMER, MetaCyc_GI00_3347_MONOMER

Subsystem: Carotenoid biosynthesis